PWY1ZNC-1 in an organism or community that the file does not name
Subsystem of output_orthofinder_from_ec042 (PaulineGHG/aucomana), a genome-scale metabolic model of an organism or community that the file does not name. It holds 3 reactions and 4 genes.

1. Sulfate adenylyltransferase
   H+ + ATP + sulfate ⇌ adenosine 5'-phosphosulfate + diphosphate  (cytosol)
   Genes: (c3318) or (c3319)

2. adenosine 5-phosphosulfate kinase
   adenosine 5'-phosphosulfate + ATP → H+ + 3'-phosphoadenylyl-sulfate + ADP  (cytosol)
   Genes: c3317

3. phosphoadenosine phosphosulfate reductase
   3'-phosphoadenylyl-sulfate + a reduced thioredoxin → adenosine 3',5'-bisphosphate + an oxidized thioredoxin + sulfite + 2 H+  (cytosol)
   Genes: c3321